Others in Escherichia coli IHE3034
Subsystem of AGORA2 Escherichia coli IHE3034, a genome-scale metabolic model of Escherichia coli IHE3034, version 2.01. It holds 6 reactions and 8 genes.

reaction | equation | compartment | EC | gene rule | PMID
Carnityl-CoA dehydratse | L-Carnitinyl-CoA ⇌ crotonobetainyl-CoA + H2O | cytosol | 4.2.1.149 | WP_000004399.1 or ECOK1_RS00210 | -
2,3-dihydroxybenzoate adenylate synthase | 2,3-Dihydroxybenzoate + ATP + H+ → (2,3-Dihydroxybenzoyl)adenylate + Diphosphate | cytosol | 2.7.7.58 | ECOK1_RS03150 | -
Protein arginine iminohydrolase | L-Arginyl-Protein + H2O + H+ ⇌ Ammonium + Protein L-citrulline | cytosol | - | ECOK1_RS02515 | -
NADPH protein-disulfide oxidoreductase | NADP+ + Protein dithiol ⇌ H+ + NADPH + Protein disulfide | cytosol | - | ECOK1_RS23980 | -
triphosphoribosyl-dephospho-CoA synthase | ATP + Dephospho-CoA + H+ ⇌ Adenine + 2-(5-triphosphoribosyl)-3-dephospho-CoA | cytosol | - | WP_001295473.1 or ECOK1_RS14580 | -
Peptide-methionine thioredoxin-disulfide S-oxidoreductase | H2O + Peptide-L-methionine + Oxidized thioredoxin ⇌ Peptide-L-methionine (R)-S-oxide + Reduced thioredoxin | cytosol | - | ECOK1_RS09880 | -

Genes: WP_000004399.1, ECOK1_RS00210, ECOK1_RS03150, ECOK1_RS02515, ECOK1_RS23980, WP_001295473.1, ECOK1_RS14580, ECOK1_RS09880